blankName (saracardoso/Metabolic_Models): Transport reactions (part 15 of 21)
Organism: Homo sapiens
4034 reactions and 586 genes.

2840. Transport of 8, 9-EET, Diffusion
   8,9-EET [cytosol] ⇌ 8,9-EET [extracellular]

2841. Transport of 8, 9-EET, Active Transport
   8,9-EET [cytosol] + ATP [cytosol] + H2O [cytosol] → ADP [cytosol] + H+ [cytosol] + Pi [cytosol] + 8,9-EET [extracellular]
   Evidence: PMID 9831619, 5555776, 23104810 Closed in the default model.

2842. Transport of 9 (10)-Epome, Active Transport
   9(10)-EpOME [cytosol] + ATP [cytosol] + H2O [cytosol] → ADP [cytosol] + H+ [cytosol] + Pi [cytosol] + 9(10)-EpOME [extracellular]
   Evidence: PMID 9831619, 5555776, 23104810

2843. Transport of 9 (10)-Epome, Diffusion
   9(10)-EpOME [cytosol] → 9(10)-EpOME [extracellular] Closed in the default model.

2844. Transport of 12 (13)-Epome, FATP
   12(13)-EpOME [cytosol] + ATP [cytosol] + H2O [cytosol] → ADP [cytosol] + H+ [cytosol] + Pi [cytosol] + 12(13)-EpOME [extracellular]
   Evidence: PMID 9831619, 5555776, 23104810

2845. Transport of 12 (13)-Epome, Diffusion
   12(13)-EpOME [cytosol] → 12(13)-EpOME [extracellular] Closed in the default model.

2846. Transport of 6-Oxo-Prostaglandin F1Alpha, Intracellular
   6-oxo-prostaglandin F1alpha [endoplasmic reticulum] ⇌ 6-oxo-prostaglandin F1alpha [cytosol]

2847. Transport of 5Beta-Cholestane-3Alpha, 7Alpha, 12Alpha, 24S, 25-Pentol, Active Transport
   ATP [cytosol] + H2O [cytosol] + 5beta-cholestane-3alpha,7alpha,12alpha,24s,25-pentol [cytosol] → ADP [cytosol] + H+ [cytosol] + Pi [cytosol] + 5beta-cholestane-3alpha,7alpha,12alpha,24s,25-pentol [extracellular]
   Genes: ABCB11 or ABCC3 or ABCC11 Closed in the default model.

2848. Active Transport of 8-Dehydrocholesterol
   ATP [cytosol] + H2O [cytosol] + 8-Dehydrocholesterol [cytosol] → ADP [cytosol] + H+ [cytosol] + Pi [cytosol] + 8-Dehydrocholesterol [extracellular] Closed in the default model.

2849. Transport of 8-Dehydrocholesterol, Diffusion
   8-Dehydrocholesterol [cytosol] → 8-Dehydrocholesterol [extracellular] Closed in the default model.

2850. Transport of Acetyl-Alanine
   N-acetyl-L-alanine [cytosol] → N-acetyl-L-alanine [extracellular] Closed in the default model.

2851. Transport of N-Acetyl-L-Asparagine
   N-acetyl-L-asparagine [cytosol] → N-acetyl-L-asparagine [extracellular] Closed in the default model.

2852. Transport for Beta-Hydroxy-Beta-Methylbutyrate
   beta-hydroxy-beta-methylbutyrate [cytosol] ⇌ beta-hydroxy-beta-methylbutyrate [extracellular]

2853. Transport of 6-Trans-Leukotriene B4, Active Transport
   6-trans-LTB4 [cytosol] + ATP [cytosol] + H2O [cytosol] → ADP [cytosol] + H+ [cytosol] + Pi [cytosol] + 6-trans-LTB4 [extracellular]
   Evidence: PMID 7966417

2854. Transport of Cis, Cis-11, 14-Eicosadienoyl Coenzyme A, Active Transport
   ATP [cytosol] + H2O [cytosol] + Cis,Cis-11,14-Eicosadienoic Acid [cytosol] → ADP [cytosol] + H+ [cytosol] + Pi [cytosol] + Cis,Cis-11,14-Eicosadienoic Acid [extracellular]
   Evidence: PMID 24653705, 9831619, 5555776, 23104810

2855. Transport of Cis, Cis-11, 14-Eicosadienoyl Coenzyme A, Diffusion
   Cis,Cis-11,14-Eicosadienoic Acid [cytosol] → Cis,Cis-11,14-Eicosadienoic Acid [extracellular] Closed in the default model.

2856. Transport of Androsterone Sulfate
   androsterone sulfate [cytosol] ⇌ androsterone sulfate [extracellular]
   Evidence: PMID 20649839, 16317684

2857. Transport of 5, 12, 20-Trihete, Active Transport
   5,12,20-TriHETE [cytosol] + ATP [cytosol] + H2O [cytosol] → ADP [cytosol] + H+ [cytosol] + Pi [cytosol] + 5,12,20-TriHETE [extracellular]
   Evidence: PMID 7966417 Closed in the default model.

2858. Transport of Leukotriene B5, Active Transport
   ATP [cytosol] + H2O [cytosol] + leukotriene B5 [cytosol] → ADP [cytosol] + H+ [cytosol] + Pi [cytosol] + leukotriene B5 [extracellular]
   Evidence: PMID 7966417

2859. Intracellular Transport of Cortisone
   cortisone [endoplasmic reticulum] → cortisone [cytosol]
   Evidence: PMID 20649839, 16317684 Closed in the default model.

2860. Extracellular Transport of Cortisone
   cortisone [cytosol] ⇌ cortisone [extracellular]
   Evidence: PMID 20649839, 16317684

2861. Transport of Dodecanedioic Acid by FATP
   ATP [cytosol] + H2O [cytosol] + Dodecanedioic Acid [cytosol] → ADP [cytosol] + H+ [cytosol] + Pi [cytosol] + Dodecanedioic Acid [extracellular]
   Evidence: PMID 24653705, 9831619, 5555776, 23104810 Closed in the default model.

2862. Transport of Dodecanedioic Acid by Diffusion
   Dodecanedioic Acid [cytosol] ⇌ Dodecanedioic Acid [extracellular]

2863. Transport of N-Formimidoyl-L-Glutamate
   N-formimino-L-glutamate [cytosol] → N-formimino-L-glutamate [extracellular] Closed in the default model.

2864. Transport of Galactitol
   galactitol [cytosol] ⇌ galactitol [extracellular]

2865. Transport of Glycerol-2-Phosphate
   2 H+ [cytosol] + Glycerol 2-Phosphate [cytosol] → 2 H+ [extracellular] + Glycerol 2-Phosphate [extracellular] Closed in the default model.

2866. Transport of Hexadecanediocacid by FATP
   ATP [cytosol] + H2O [cytosol] + Hexadecanediocacid [cytosol] → ADP [cytosol] + H+ [cytosol] + Pi [cytosol] + Hexadecanediocacid [extracellular]
   Evidence: PMID 24653705, 9831619, 5555776, 23104810 Closed in the default model.

2867. Transport of Hexadecanediocacid by Diffusion
   Hexadecanediocacid [cytosol] ⇌ Hexadecanediocacid [extracellular]
   Evidence: PMID 10331655, 11478366

2868. Transport of Homogentisate
   homogentisate [cytosol] ⇌ homogentisate [extracellular]

2869. Transport of Homocitrulline
   Homocitrulline [cytosol] ⇌ Homocitrulline [extracellular]

2870. 3- (3-Hydroxyphenyl)Propionate Transport via Proton Symport, Reversible into Caco 2 Cells
   H+ [extracellular] + 3-(3-Hydroxy-Phenyl)Propionate [extracellular] ⇌ H+ [cytosol] + 3-(3-Hydroxy-Phenyl)Propionate [cytosol]
   Evidence: PMID 15479001, 12663291, 12739169

2871. Transport of Hexanoate, Peroxisome
   hexanoyl-CoA [peroxisome] → hexanoyl-CoA [cytosol] Closed in the default model.

2872. MAR00169
   hexanoyl-CoA [cytosol] ⇌ hexanoyl-CoA [mitochondria]
   Genes: DBI

2873. Transport of Hexanoate, Cytosol
   hexanoyl-CoA [cytosol] ⇌ hexanoyl-CoA [extracellular]

2874. Transport of W-Carboxy Leukotriene B4, Active Transport
   20-COOH-LTB4 [cytosol] + ATP [cytosol] + H2O [cytosol] → ADP [cytosol] + H+ [cytosol] + Pi [cytosol] + 20-COOH-LTB4 [extracellular]
   Evidence: PMID 7966417 Closed in the default model.

2875. Transport of W-Hydroxyl Leukotriene B4, Intracellular Transport
   20-OH-LTB4 [endoplasmic reticulum] + ATP [endoplasmic reticulum] + H2O [endoplasmic reticulum] → 20-OH-LTB4 [cytosol] + ADP [endoplasmic reticulum] + H+ [endoplasmic reticulum] + Pi [endoplasmic reticulum]
   Evidence: PMID 7966417 Closed in the default model.

2876. Transport of W-Hydroxyl Leukotriene B4, Active Transport
   20-OH-LTB4 [cytosol] + ATP [cytosol] + H2O [cytosol] → ADP [cytosol] + H+ [cytosol] + Pi [cytosol] + 20-OH-LTB4 [extracellular]
   Evidence: PMID 7966417 Closed in the default model.

2877. Transport of L-Pipecolic Acid by Sodium Symport, Extracellular
   Na+ [cytosol] + L-pipecolate [cytosol] ⇌ Na+ [extracellular] + L-pipecolate [extracellular]
   Evidence: PMID 7464982

2878. Transport of L-Pipecolic Acid by Sodium Symport, Intracellular
   Na+ [cytosol] + L-pipecolate [cytosol] ⇌ L-pipecolate [peroxisome] + Na+ [peroxisome]
   Evidence: PMID 7464982

2879. Transport of Lathosterol, Energy Dependant
   ATP [cytosol] + H2O [cytosol] + lathosterol [cytosol] → ADP [cytosol] + H+ [cytosol] + Pi [cytosol] + lathosterol [extracellular] Closed in the default model.

2880. Transport of Lathosterol, Diffusion
   lathosterol [cytosol] ⇌ lathosterol [extracellular]

2881. Transport of (R)-Mevalonate
   (R)-mevalonate [cytosol] ⇌ (R)-mevalonate [extracellular]
   Evidence: PMID 3643925

2882. Transport of N- (Omega)-Hydroxyarginine, Diffusion
   N-(omega)-hydroxyarginine [cytosol] → N-(omega)-hydroxyarginine [extracellular] Closed in the default model.

2883. Transport of Phenylacetate by Diffusion
   phenylacetate [cytosol] ⇌ phenylacetate [extracellular]

2884. Transport of Erythro-5-Hydroxy-L-Lysinium, Diffusion
   L-hydroxylysine [cytosol] ⇌ L-hydroxylysine [extracellular]

2885. Transport of O-Phospho-L-Serine, Diffusion
   3-phosphoserine [cytosol] ⇌ 3-phosphoserine [extracellular]

2886. Transport of L-Saccharopinate, Intracellular
   saccharopine [cytosol] → saccharopine [mitochondria] Closed in the default model.

2887. Transport of L-Saccharopinate, Extracellular
   saccharopine [cytosol] → saccharopine [extracellular] Closed in the default model.

2888. Transport of Sebacic Acid by Diffusion
   Sebacicacid [cytosol] ⇌ Sebacicacid [extracellular]
   Evidence: PMID 20086080, 16829065, 19801636, 10446294

2889. Transport of Suberic Acid by Diffusion
   Suberic Acid [cytosol] ⇌ Suberic Acid [extracellular]
   Evidence: PMID 20086080, 16829065, 19801636, 10446294

2890. Transport of Cis-5, 8-Tetradecadienoic Acid, Active Transport
   ATP [cytosol] + H2O [cytosol] + Cia-5,8, Tetradecadienoic Acid [cytosol] → ADP [cytosol] + H+ [cytosol] + Pi [cytosol] + Cia-5,8, Tetradecadienoic Acid [extracellular]
   Evidence: PMID 24653705, 9831619, 5555776, 23104810 Closed in the default model.

2891. Transport of Cis-5, 8-Tetradecadienoic Acid, Diffusion
   Cia-5,8, Tetradecadienoic Acid [cytosol] → Cia-5,8, Tetradecadienoic Acid [extracellular] Closed in the default model.

2892. Transport of L-Threonate by Active Transport
   ATP [cytosol] + H2O [cytosol] + threonate [cytosol] → ADP [cytosol] + H+ [cytosol] + Pi [cytosol] + threonate [extracellular]
   Evidence: PMID 10420182 Closed in the default model.

2893. Transport of Urocanate
   urocanate [cytosol] ⇌ urocanate [extracellular]

2894. Transport of W-Hydroxyl Arachidonic Acid, Intracellular
   10-HETE [endoplasmic reticulum] + ATP [endoplasmic reticulum] + H2O [endoplasmic reticulum] → 10-HETE [cytosol] + ADP [endoplasmic reticulum] + H+ [endoplasmic reticulum] + Pi [endoplasmic reticulum]
   Evidence: PMID 24653705, 9831619, 5555776, 23104810 Closed in the default model.

2895. Transport of Acetyl Isoleucine, Intracellular
   Acetyl Isoleucine (Chemspider Id: 9964364) [mitochondria] → Acetyl Isoleucine (Chemspider Id: 9964364) [cytosol] Closed in the default model.

2896. Transport of Acetyl Isoleucine, Extracellular
   Acetyl Isoleucine (Chemspider Id: 9964364) [cytosol] → Acetyl Isoleucine (Chemspider Id: 9964364) [extracellular] Closed in the default model.

2897. Transport of Acetyl Leucine, Intracellular
   N-Acetylleucine [mitochondria] → N-Acetylleucine [cytosol] Closed in the default model.

2898. Transport of Acetyl Leucine, Extracellular
   N-Acetylleucine [cytosol] → N-Acetylleucine [extracellular] Closed in the default model.

2899. Transport of Acetyl Homoserine, Intracellular
   Acetylhomoserine [mitochondria] → Acetylhomoserine [cytosol] Closed in the default model.

2900. Transport of Acetyl Homoserine, Extracellular
   Acetylhomoserine [cytosol] → Acetylhomoserine [extracellular] Closed in the default model.

2901. Transport of Phenylacetylglycine, Extracellular
   Phenylacetylglycine_phacgly [cytosol] → Phenylacetylglycine_phacgly [extracellular] Closed in the default model.

2902. Transport of Estriol
   ATP [cytosol] + estriol [cytosol] + H2O [cytosol] → ADP [cytosol] + estriol [extracellular] + H+ [cytosol] + Pi [cytosol]
   Evidence: PMID 19489700 Closed in the default model.

2903. P-Cresol Uptake into the Liver
   P-Cresol [extracellular] → P-Cresol [cytosol]
   Evidence: PMID 21343587 Closed in the default model.

2904. Transport of Trehalose, Reversible
   trehalose [extracellular] → trehalose [cytosol]
   Evidence: PMID 12065209 Closed in the default model.

2905. Transport of 16Alpha-Hydroxyestrone
   16alpha-hydroxyestrone [cytosol] ⇌ 16alpha-hydroxyestrone [extracellular]
   Evidence: PMID 24870542

2906. Transport of Maltotetraose, Reversible
   maltotetraose [extracellular] ⇌ maltotetraose [cytosol]
   Evidence: PMID 24870542

2907. Transport of 6,7-Dihydrobiopterin
   dihydrobiopterin [cytosol] ⇌ dihydrobiopterin [extracellular]
   Evidence: PMID 24870542

2908. Transport of AlaArgCys, Extracellular
   H+ [extracellular] + Alanyl-Arginyl-Cysteine [extracellular] → H+ [cytosol] + Alanyl-Arginyl-Cysteine [cytosol]
   Genes: SLC15A1 or SLC15A2 Closed in the default model.

2909. Transport of AlaArgGly, Extracellular
   H+ [extracellular] + Alanyl-Arginyl-Glycine [extracellular] → H+ [cytosol] + Alanyl-Arginyl-Glycine [cytosol]
   Genes: SLC15A1 or SLC15A2 Closed in the default model.

2910. Transport of AlaAsnLeu, Extracellular
   H+ [extracellular] + Alanyl-Asparaginyl-Leucine [extracellular] → H+ [cytosol] + Alanyl-Asparaginyl-Leucine [cytosol]
   Genes: SLC15A1 or SLC15A2 Closed in the default model.

2911. Transport of AlaGlyLys, Extracellular
   H+ [extracellular] + Alanyl-Glycyl-Lysine [extracellular] → H+ [cytosol] + Alanyl-Glycyl-Lysine [cytosol]
   Genes: SLC15A1 or SLC15A2 Closed in the default model.

2912. Transport of AlaHisAla, Extracellular
   H+ [extracellular] + Alanyl-Histidyl-Alanine [extracellular] → H+ [cytosol] + Alanyl-Histidyl-Alanine [cytosol]
   Genes: SLC15A1 or SLC15A2 Closed in the default model.

2913. Transport of AlaLysThr, Extracellular
   H+ [extracellular] + Alanyl-Lysine-Threonine [extracellular] → H+ [cytosol] + Alanyl-Lysine-Threonine [cytosol]
   Genes: SLC15A1 or SLC15A2 Closed in the default model.

2914. Transport of ArgAlaAla, Extracellular
   H+ [extracellular] + Arginyl-Alanyl-Alanine [extracellular] → H+ [cytosol] + Arginyl-Alanyl-Alanine [cytosol]
   Genes: SLC15A1 or SLC15A2 Closed in the default model.

2915. Transport of ArgAlaPhe, Extracellular
   H+ [extracellular] + Arginyl-Alanine-Phenylalanine [extracellular] → H+ [cytosol] + Arginyl-Alanine-Phenylalanine [cytosol]
   Genes: SLC15A1 or SLC15A2 Closed in the default model.

2916. Transport of ArgAlaThr, Extracellular
   H+ [extracellular] + Arginyl-Alanyl-Threonine [extracellular] → H+ [cytosol] + Arginyl-Alanyl-Threonine [cytosol]
   Genes: SLC15A1 or SLC15A2 Closed in the default model.

2917. Transport of ArgArg, Extracellular
   H+ [extracellular] + Arginyl-Arginine [extracellular] → H+ [cytosol] + Arginyl-Arginine [cytosol]
   Genes: SLC15A1 or SLC15A2 Closed in the default model.

2918. Transport of ArgArgLys, Extracellular
   H+ [extracellular] + Arginyl-Arginyl-Lysine [extracellular] → H+ [cytosol] + Arginyl-Arginyl-Lysine [cytosol]
   Genes: SLC15A1 or SLC15A2 Closed in the default model.

2919. Transport of ArgArgMet, Extracellular
   H+ [extracellular] + Arginyl-Arginyl-Metheonine [extracellular] → H+ [cytosol] + Arginyl-Arginyl-Metheonine [cytosol]
   Genes: SLC15A1 or SLC15A2 Closed in the default model.

2920. Transport of ArgCysGly, Extracellular
   H+ [extracellular] + Arginyl-Cystinyl-Glycine [extracellular] → H+ [cytosol] + Arginyl-Cystinyl-Glycine [cytosol]
   Genes: SLC15A1 or SLC15A2 Closed in the default model.

2921. Transport of ArgCysSer, Extracellular
   H+ [extracellular] + Arginyl-Cystinyl-Serine [extracellular] → H+ [cytosol] + Arginyl-Cystinyl-Serine [cytosol]
   Genes: SLC15A1 or SLC15A2 Closed in the default model.

2922. Transport of ArgGluGlu, Extracellular
   H+ [extracellular] + Arginyl-Glutamyl-Glutamate [extracellular] ⇌ H+ [cytosol] + Arginyl-Glutamyl-Glutamate [cytosol]
   Genes: SLC15A1 or SLC15A2

2923. Transport of ArgGluPro, Extracellular
   H+ [extracellular] + Arginyl-Glutamyl-Proline [extracellular] → H+ [cytosol] + Arginyl-Glutamyl-Proline [cytosol]
   Genes: SLC15A1 or SLC15A2 Closed in the default model.

2924. Transport of ArgGlyGly, Extracellular
   H+ [extracellular] + Arginyl-Glycyl-Glycine [extracellular] → H+ [cytosol] + Arginyl-Glycyl-Glycine [cytosol]
   Genes: SLC15A1 or SLC15A2 Closed in the default model.

2925. Transport of ArgHisThr, Extracellular
   H+ [extracellular] + Arginyl-Histidyl-Threonine [extracellular] → H+ [cytosol] + Arginyl-Histidyl-Threonine [cytosol]
   Genes: SLC15A1 or SLC15A2 Closed in the default model.

2926. Transport of ArgLeuPhe, Extracellular
   H+ [extracellular] + Arginyl-Leucyl-Phenylalanine [extracellular] → H+ [cytosol] + Arginyl-Leucyl-Phenylalanine [cytosol]
   Genes: SLC15A1 or SLC15A2 Closed in the default model.

2927. Transport of ArgLysAsp, Extracellular
   H+ [extracellular] + Arginyl-Lysyl-Aspartate [extracellular] → H+ [cytosol] + Arginyl-Lysyl-Aspartate [cytosol]
   Genes: SLC15A1 or SLC15A2 Closed in the default model.

2928. Transport of ArgPheArg, Extracellular
   H+ [extracellular] + Arginyl-Phenylalanine-Arginine [extracellular] → H+ [cytosol] + Arginyl-Phenylalanine-Arginine [cytosol]
   Genes: SLC15A1 or SLC15A2 Closed in the default model.

2929. Transport of ArgProMet, Extracellular
   H+ [extracellular] + Arginyl-Prolyl-Methionine [extracellular] → H+ [cytosol] + Arginyl-Prolyl-Methionine [cytosol]
   Genes: SLC15A1 or SLC15A2 Closed in the default model.

2930. Transport of ArgProThr, Extracellular
   H+ [extracellular] + Arginyl-Prolyl-Threonine [extracellular] → H+ [cytosol] + Arginyl-Prolyl-Threonine [cytosol]
   Genes: SLC15A1 or SLC15A2 Closed in the default model.

2931. Transport of ArgSerSer, Extracellular
   H+ [extracellular] + Arginyl-Seryl-Serine [extracellular] → H+ [cytosol] + Arginyl-Seryl-Serine [cytosol]
   Genes: SLC15A1 or SLC15A2 Closed in the default model.

2932. Transport of ArgtyrVal, Extracellular
   H+ [extracellular] + Argtyrval [extracellular] → H+ [cytosol] + Argtyrval [cytosol]
   Genes: SLC15A1 or SLC15A2 Closed in the default model.

2933. Transport of ArgValCys, Extracellular
   H+ [extracellular] + Arginyl-Valyl-Cysteine [extracellular] → H+ [cytosol] + Arginyl-Valyl-Cysteine [cytosol]
   Genes: SLC15A1 or SLC15A2 Closed in the default model.

2934. Transport of ArgValTrp, Extracellular
   H+ [extracellular] + Arginyl-Valyl-Tryptophan [extracellular] → H+ [cytosol] + Arginyl-Valyl-Tryptophan [cytosol]
   Genes: SLC15A1 or SLC15A2 Closed in the default model.

2935. Transport of AsnAsnArg, Extracellular
   H+ [extracellular] + Asparaginyl-Asparaginyl-Arginine [extracellular] → H+ [cytosol] + Asparaginyl-Asparaginyl-Arginine [cytosol]
   Genes: SLC15A1 or SLC15A2 Closed in the default model.

2936. Transport of AsnCysCys, Extracellular
   H+ [extracellular] + Asparaginyl-Cysteinyl-Cysteine [extracellular] → H+ [cytosol] + Asparaginyl-Cysteinyl-Cysteine [cytosol]
   Genes: SLC15A1 or SLC15A2 Closed in the default model.

2937. Transport of AsnMetPro, Extracellular
   H+ [extracellular] + Asparaginyl-Methionyl-Proline [extracellular] → H+ [cytosol] + Asparaginyl-Methionyl-Proline [cytosol]
   Genes: SLC15A1 or SLC15A2 Closed in the default model.

2938. Transport of AsnPheAsp, Extracellular
   H+ [extracellular] + Asparaginyl-Phenylalanyl-Aspartate [extracellular] → H+ [cytosol] + Asparaginyl-Phenylalanyl-Aspartate [cytosol]
   Genes: SLC15A1 or SLC15A2 Closed in the default model.

2939. Transport of AsnPheCys, Extracellular
   H+ [extracellular] + Asparaginyl-Phenylalanyl-Cysteine [extracellular] → H+ [cytosol] + Asparaginyl-Phenylalanyl-Cysteine [cytosol]
   Genes: SLC15A1 or SLC15A2 Closed in the default model.

2940. Transport of AsntyrGly, Extracellular
   H+ [extracellular] + Asparaginyl-Tyrosyl-Glycine [extracellular] → H+ [cytosol] + Asparaginyl-Tyrosyl-Glycine [cytosol]
   Genes: SLC15A1 or SLC15A2 Closed in the default model.

2941. Transport of AsntyrPhe, Extracellular
   H+ [extracellular] + Asparaginyl-Tyrosyl-Phenylalanine [extracellular] → H+ [cytosol] + Asparaginyl-Tyrosyl-Phenylalanine [cytosol]
   Genes: SLC15A1 or SLC15A2 Closed in the default model.

2942. Transport of AsntyrThr, Extracellular
   H+ [extracellular] + Asparaginyl-Tyrosyl-Threonine [extracellular] → H+ [cytosol] + Asparaginyl-Tyrosyl-Threonine [cytosol]
   Genes: SLC15A1 or SLC15A2 Closed in the default model.

2943. Transport of AspAlaArg, Extracellular
   H+ [extracellular] + Asparaginyl-Alanyl-Arginine [extracellular] → H+ [cytosol] + Asparaginyl-Alanyl-Arginine [cytosol]
   Genes: SLC15A1 or SLC15A2 Closed in the default model.

2944. Transport of AspAsnGlu, Extracellular
   H+ [extracellular] + Aspartyl-Asparaginyl-Glutamate [extracellular] ⇌ H+ [cytosol] + Aspartyl-Asparaginyl-Glutamate [cytosol]
   Genes: SLC15A1 or SLC15A2

2945. Transport of AspGlu, Extracellular
   H+ [extracellular] + Aspartyl-Glutamate [extracellular] → H+ [cytosol] + Aspartyl-Glutamate [cytosol]
   Genes: SLC15A1 or SLC15A2 Closed in the default model.

2946. Transport of AspGluPro, Extracellular
   H+ [extracellular] + Aspartyl-Glutamyl-Proline [extracellular] → H+ [cytosol] + Aspartyl-Glutamyl-Proline [cytosol]
   Genes: SLC15A1 or SLC15A2 Closed in the default model.

2947. Transport of AspGluTrp, Extracellular
   H+ [extracellular] + Aspartyl-Glutamyl-Tryptophan [extracellular] → H+ [cytosol] + Aspartyl-Glutamyl-Tryptophan [cytosol]
   Genes: SLC15A1 or SLC15A2 Closed in the default model.

2948. Transport of AspHisCys, Extracellular
   H+ [extracellular] + Aspartyl-Histidyl-Cysteine [extracellular] → H+ [cytosol] + Aspartyl-Histidyl-Cysteine [cytosol]
   Genes: SLC15A1 or SLC15A2 Closed in the default model.

2949. Transport of AspHisPro, Extracellular
   H+ [extracellular] + Aspartyl-Histidyl-Proline [extracellular] → H+ [cytosol] + Aspartyl-Histidyl-Proline [cytosol]
   Genes: SLC15A1 or SLC15A2 Closed in the default model.

2950. Transport of AspLysGlu, Extracellular
   H+ [extracellular] + Aspartyl-Lysyl-Glutamate [extracellular] → H+ [cytosol] + Aspartyl-Lysyl-Glutamate [cytosol]
   Genes: SLC15A1 or SLC15A2 Closed in the default model.

2951. Transport of AspLysHis, Extracellular
   H+ [extracellular] + Aspartyl-Lysyl-Histidine [extracellular] → H+ [cytosol] + Aspartyl-Lysyl-Histidine [cytosol]
   Genes: SLC15A1 or SLC15A2 Closed in the default model.

2952. Transport of AspMetAsp, Extracellular
   H+ [extracellular] + Aspartyl-Methionyl-Aspartate [extracellular] → H+ [cytosol] + Aspartyl-Methionyl-Aspartate [cytosol]
   Genes: SLC15A1 or SLC15A2 Closed in the default model.

2953. Transport of AspProLys, Extracellular
   H+ [extracellular] + Aspartyl-Prolyl-Lysine [extracellular] → H+ [cytosol] + Aspartyl-Prolyl-Lysine [cytosol]
   Genes: SLC15A1 or SLC15A2 Closed in the default model.

2954. Transport of AspValAsn, Extracellular
   H+ [extracellular] + Aspartyl-Valyl-Asparagine [extracellular] → H+ [cytosol] + Aspartyl-Valyl-Asparagine [cytosol]
   Genes: SLC15A1 or SLC15A2 Closed in the default model.

2955. Transport of CysAsnMet, Extracellular
   H+ [extracellular] + Cystyl-Asparaginyl-Methionine [extracellular] → H+ [cytosol] + Cystyl-Asparaginyl-Methionine [cytosol]
   Genes: SLC15A1 or SLC15A2 Closed in the default model.

2956. Transport of CysAspPhe, Extracellular
   H+ [extracellular] + Cystyl-Aspartyl-Phenylalanine [extracellular] → H+ [cytosol] + Cystyl-Aspartyl-Phenylalanine [cytosol]
   Genes: SLC15A1 or SLC15A2 Closed in the default model.

2957. Transport of CysCys, Extracellular
   H+ [extracellular] + Cystyl-Cysteine [extracellular] → H+ [cytosol] + Cystyl-Cysteine [cytosol]
   Genes: SLC15A1 or SLC15A2 Closed in the default model.

2958. Transport of CysGlnMet, Extracellular
   H+ [extracellular] + Cystyl-Glutaminyl-Methionine [extracellular] → H+ [cytosol] + Cystyl-Glutaminyl-Methionine [cytosol]
   Genes: SLC15A1 or SLC15A2 Closed in the default model.

2959. Transport of CysGluHis, Extracellular
   H+ [extracellular] + Cystyl-Glutamyl-Histidine [extracellular] → H+ [cytosol] + Cystyl-Glutamyl-Histidine [cytosol]
   Genes: SLC15A1 or SLC15A2 Closed in the default model.

2960. Transport of CysGluTrp, Extracellular
   H+ [extracellular] + Cystyl-Glutamyl-Tryptophan [extracellular] → H+ [cytosol] + Cystyl-Glutamyl-Tryptophan [cytosol]
   Genes: SLC15A1 or SLC15A2 Closed in the default model.

2961. Transport of CysLeuThr, Extracellular
   H+ [extracellular] + Cystyl-Leucyl-Threonine [extracellular] → H+ [cytosol] + Cystyl-Leucyl-Threonine [cytosol]
   Genes: SLC15A1 or SLC15A2 Closed in the default model.

2962. Transport of CysSerMet, Extracellular
   H+ [extracellular] + Cystyl-Seryl-Methionine [extracellular] → H+ [cytosol] + Cystyl-Seryl-Methionine [cytosol]
   Genes: SLC15A1 or SLC15A2 Closed in the default model.

2963. Transport of CystyrAsn, Extracellular
   H+ [extracellular] + Cystyl-Tyrosyl-Asparagine [extracellular] → H+ [cytosol] + Cystyl-Tyrosyl-Asparagine [cytosol]
   Genes: SLC15A1 or SLC15A2 Closed in the default model.

2964. Transport of GlnAsnGln, Extracellular
   H+ [extracellular] + Glutaminyl-Asparaginyl-Glutamine [extracellular] → H+ [cytosol] + Glutaminyl-Asparaginyl-Glutamine [cytosol]
   Genes: SLC15A1 or SLC15A2 Closed in the default model.

2965. Transport of GlnHisHis, Extracellular
   H+ [extracellular] + Glutaminyl-Histidyl-Histidine [extracellular] → H+ [cytosol] + Glutaminyl-Histidyl-Histidine [cytosol]
   Genes: SLC15A1 or SLC15A2 Closed in the default model.

2966. Transport of GlnHisLys, Extracellular
   H+ [extracellular] + Glutaminyl-Histidyl-Lysine [extracellular] → H+ [cytosol] + Glutaminyl-Histidyl-Lysine [cytosol]
   Genes: SLC15A1 or SLC15A2 Closed in the default model.

2967. Transport of GlnLysLys, Extracellular
   H+ [extracellular] + Glutaminyl-Lysyl-Lysine [extracellular] → H+ [cytosol] + Glutaminyl-Lysyl-Lysine [cytosol]
   Genes: SLC15A1 or SLC15A2 Closed in the default model.

2968. Transport of GlnLysTrp, Extracellular
   H+ [extracellular] + Glutaminyl-Lysyl-Tryptophan [extracellular] → H+ [cytosol] + Glutaminyl-Lysyl-Tryptophan [cytosol]
   Genes: SLC15A1 or SLC15A2 Closed in the default model.

2969. Transport of GlnProGlu, Extracellular
   H+ [extracellular] + Glutaminyl-Prolyl-Glutamate [extracellular] → H+ [cytosol] + Glutaminyl-Prolyl-Glutamate [cytosol]
   Genes: SLC15A1 or SLC15A2 Closed in the default model.

2970. Transport of GlnTrpGlu, Extracellular
   H+ [extracellular] + Glutaminyl-Tryptophanyl-Glutamate [extracellular] → H+ [cytosol] + Glutaminyl-Tryptophanyl-Glutamate [cytosol]
   Genes: SLC15A1 or SLC15A2 Closed in the default model.

2971. Transport of GlntyrLeu, Extracellular
   H+ [extracellular] + Glutaminyl-Tyrosyl-Leucine [extracellular] → H+ [cytosol] + Glutaminyl-Tyrosyl-Leucine [cytosol]
   Genes: SLC15A1 or SLC15A2 Closed in the default model.

2972. Transport of GluArgLeu, Extracellular
   H+ [extracellular] + Glutaminyl-Arginyl-Leucine [extracellular] → H+ [cytosol] + Glutaminyl-Arginyl-Leucine [cytosol]
   Genes: SLC15A1 or SLC15A2 Closed in the default model.

2973. Transport of GluAsnLeu, Extracellular
   H+ [extracellular] + Glutaminyl-Asparaginyl-Leucine [extracellular] → H+ [cytosol] + Glutaminyl-Asparaginyl-Leucine [cytosol]
   Genes: SLC15A1 or SLC15A2 Closed in the default model.

2974. Transport of GluGlu, Extracellular
   H+ [extracellular] + Glutamyl-Glutamate [extracellular] → H+ [cytosol] + Glutamyl-Glutamate [cytosol]
   Genes: SLC15A1 or SLC15A2 Closed in the default model.

2975. Transport of GluIleLys, Extracellular
   H+ [extracellular] + Glutamyl-Isoleucyl-Lysine [extracellular] → H+ [cytosol] + Glutamyl-Isoleucyl-Lysine [cytosol]
   Genes: SLC15A1 or SLC15A2 Closed in the default model.

2976. Transport of GluLeu, Extracellular
   H+ [extracellular] + Glutamyl-Leucine [extracellular] → H+ [cytosol] + Glutamyl-Leucine [cytosol]
   Genes: SLC15A1 or SLC15A2 Closed in the default model.

2977. Transport of GluMet, Extracellular
   H+ [extracellular] + Glutamyl-Methionine [extracellular] → H+ [cytosol] + Glutamyl-Methionine [cytosol]
   Genes: SLC15A1 or SLC15A2 Closed in the default model.

2978. Transport of GluMetHis, Extracellular
   H+ [extracellular] + Glutamyl-Methioninyl-Histidine [extracellular] → H+ [cytosol] + Glutamyl-Methioninyl-Histidine [cytosol]
   Genes: SLC15A1 or SLC15A2 Closed in the default model.

2979. Transport of GluThr, Extracellular
   H+ [extracellular] + Glutamyl-Threonine [extracellular] → H+ [cytosol] + Glutamyl-Threonine [cytosol]
   Genes: SLC15A1 or SLC15A2 Closed in the default model.

2980. Transport of GluThrLys, Extracellular
   H+ [extracellular] + Glutamyl-Threonyl-Lysine [extracellular] → H+ [cytosol] + Glutamyl-Threonyl-Lysine [cytosol]
   Genes: SLC15A1 or SLC15A2 Closed in the default model.

2981. Transport of GluTrpAla, Extracellular
   H+ [extracellular] + Glutamyl-Tryptophanyl-Alanine [extracellular] → H+ [cytosol] + Glutamyl-Tryptophanyl-Alanine [cytosol]
   Genes: SLC15A1 or SLC15A2 Closed in the default model.

2982. Transport of GlyHisAsn, Extracellular
   H+ [extracellular] + Glycyl-Histidyl-Asparagine [extracellular] → H+ [cytosol] + Glycyl-Histidyl-Asparagine [cytosol]
   Genes: SLC15A1 or SLC15A2 Closed in the default model.

2983. Transport of GlyHisLys, Extracellular
   H+ [extracellular] + Glycyl-Histidyl-Lysine [extracellular] → H+ [cytosol] + Glycyl-Histidyl-Lysine [cytosol]
   Genes: SLC15A1 or SLC15A2 Closed in the default model.

2984. Transport of GlyLysCys, Extracellular
   H+ [extracellular] + Glycyl-Lysyl-Cysteine [extracellular] → H+ [cytosol] + Glycyl-Lysyl-Cysteine [cytosol]
   Genes: SLC15A1 or SLC15A2 Closed in the default model.

2985. Transport of GlyLysPhe, Extracellular
   H+ [extracellular] + Glycyl-Lysyl-Phenylalanine [extracellular] → H+ [cytosol] + Glycyl-Lysyl-Phenylalanine [cytosol]
   Genes: SLC15A1 or SLC15A2 Closed in the default model.

2986. Transport of GlytyrLys, Extracellular
   H+ [extracellular] + Glycyl-Tyrosyl-Lysine [extracellular] → H+ [cytosol] + Glycyl-Tyrosyl-Lysine [cytosol]
   Genes: SLC15A1 or SLC15A2 Closed in the default model.

2987. Transport of GlyValHis, Extracellular
   H+ [extracellular] + Glycyl-Valyl-Histidine [extracellular] → H+ [cytosol] + Glycyl-Valyl-Histidine [cytosol]
   Genes: SLC15A1 or SLC15A2 Closed in the default model.

2988. Transport of HisArgCys, Extracellular
   H+ [extracellular] + Histidyl-Arginyl-Cysteine [extracellular] → H+ [cytosol] + Histidyl-Arginyl-Cysteine [cytosol]
   Genes: SLC15A1 or SLC15A2 Closed in the default model.

2989. Transport of HisArgSer, Extracellular
   H+ [extracellular] + Histidyl-Arginyl-Serine [extracellular] → H+ [cytosol] + Histidyl-Arginyl-Serine [cytosol]
   Genes: SLC15A1 or SLC15A2 Closed in the default model.

2990. Transport of HisAsp, Extracellular
   H+ [extracellular] + Histidyl-Aspartate [extracellular] → H+ [cytosol] + Histidyl-Aspartate [cytosol]
   Genes: SLC15A1 or SLC15A2 Closed in the default model.

2991. Transport of HisCysCys, Extracellular
   H+ [extracellular] + Histidyl-Cystyl-Cysteine [extracellular] → H+ [cytosol] + Histidyl-Cystyl-Cysteine [cytosol]
   Genes: SLC15A1 or SLC15A2 Closed in the default model.

2992. Transport of HisGlnAla, Extracellular
   H+ [extracellular] + Histidyl-Glutaminyl-Alanine [extracellular] → H+ [cytosol] + Histidyl-Glutaminyl-Alanine [cytosol]
   Genes: SLC15A1 or SLC15A2 Closed in the default model.

2993. Transport of HisGlu, Extracellular
   H+ [extracellular] + Histidyl-Glutamate [extracellular] → H+ [cytosol] + Histidyl-Glutamate [cytosol]
   Genes: SLC15A1 or SLC15A2 Closed in the default model.

2994. Transport of HisGluGln, Extracellular
   H+ [extracellular] + Histidyl-Glutamyl-Glutamine [extracellular] → H+ [cytosol] + Histidyl-Glutamyl-Glutamine [cytosol]
   Genes: SLC15A1 or SLC15A2 Closed in the default model.

2995. Transport of HisGlyLys, Extracellular
   H+ [extracellular] + Histidyl-Lysyl-Lysine [extracellular] → H+ [cytosol] + Histidyl-Lysyl-Lysine [cytosol]
   Genes: SLC15A1 or SLC15A2 Closed in the default model.

2996. Transport of HisHisLys, Extracellular
   H+ [extracellular] + Histidyl-Histidyl-Lysine [extracellular] → H+ [cytosol] + Histidyl-Histidyl-Lysine [cytosol]
   Genes: SLC15A1 or SLC15A2 Closed in the default model.

2997. Transport of HisLysAla, Extracellular
   H+ [extracellular] + Histidyl-Lysyl-Alanine [extracellular] → H+ [cytosol] + Histidyl-Lysyl-Alanine [cytosol]
   Genes: SLC15A1 or SLC15A2 Closed in the default model.

2998. Transport of HisLysGlu, Extracellular
   H+ [extracellular] + Histidyl-Lysyl-Glutamate [extracellular] → H+ [cytosol] + Histidyl-Lysyl-Glutamate [cytosol]
   Genes: SLC15A1 or SLC15A2 Closed in the default model.

2999. Transport of HisLysIle, Extracellular
   H+ [extracellular] + Histidyl-Lysyl-Isoleucine [extracellular] → H+ [cytosol] + Histidyl-Lysyl-Isoleucine [cytosol]
   Genes: SLC15A1 or SLC15A2 Closed in the default model.

3000. Transport of HisLysThr, Extracellular
   H+ [extracellular] + Histidyl-Lysyl-Threonine [extracellular] → H+ [cytosol] + Histidyl-Lysyl-Threonine [cytosol]
   Genes: SLC15A1 or SLC15A2 Closed in the default model.

3001. Transport of HisLysVal, Extracellular
   H+ [extracellular] + Histidyl-Lysyl-Valine [extracellular] → H+ [cytosol] + Histidyl-Lysyl-Valine [cytosol]
   Genes: SLC15A1 or SLC15A2 Closed in the default model.

3002. Transport of HisMet, Extracellular
   H+ [extracellular] + Histidyl-Methionine [extracellular] → H+ [cytosol] + Histidyl-Methionine [cytosol]
   Genes: SLC15A1 or SLC15A2 Closed in the default model.

3003. Transport of HisMetGln, Extracellular
   H+ [extracellular] + Histidyl-Methionyl-Glutamine [extracellular] → H+ [cytosol] + Histidyl-Methionyl-Glutamine [cytosol]
   Genes: SLC15A1 or SLC15A2 Closed in the default model.

3004. Transport of HisPheArg, Extracellular
   H+ [extracellular] + Histidyl-Phenylalanyl-Arginine [extracellular] → H+ [cytosol] + Histidyl-Phenylalanyl-Arginine [cytosol]
   Genes: SLC15A1 or SLC15A2 Closed in the default model.

3005. Transport of HisProLys, Extracellular
   H+ [extracellular] + Histidyl-Prolyl-Lysine [extracellular] → H+ [cytosol] + Histidyl-Prolyl-Lysine [cytosol]
   Genes: SLC15A1 or SLC15A2 Closed in the default model.

3006. Transport of HisTrpHis, Extracellular
   H+ [extracellular] + Histidyl-Tryptophanyl-Histidine [extracellular] → H+ [cytosol] + Histidyl-Tryptophanyl-Histidine [cytosol]
   Genes: SLC15A1 or SLC15A2 Closed in the default model.

3007. Transport of IleArgIle, Extracellular
   H+ [extracellular] + Isoleucyl-Arginyl-Isoleucine [extracellular] → H+ [cytosol] + Isoleucyl-Arginyl-Isoleucine [cytosol]
   Genes: SLC15A1 or SLC15A2 Closed in the default model.

3008. Transport of IleAsnHis, Extracellular
   H+ [extracellular] + Isoleucyl-Asparaginyl-Histidine [extracellular] → H+ [cytosol] + Isoleucyl-Asparaginyl-Histidine [cytosol]
   Genes: SLC15A1 or SLC15A2 Closed in the default model.

3009. Transport of IleAsp, Extracellular
   H+ [extracellular] + Isolecyl-Aspartate [extracellular] → H+ [cytosol] + Isolecyl-Aspartate [cytosol]
   Genes: SLC15A1 or SLC15A2 Closed in the default model.

3010. Transport of IleGlnGlu, Extracellular
   H+ [extracellular] + Isolecyl-Glutaminyl-Glutamate [extracellular] → H+ [cytosol] + Isolecyl-Glutaminyl-Glutamate [cytosol]
   Genes: SLC15A1 or SLC15A2 Closed in the default model.

3011. Transport of IleGlyArg, Extracellular
   H+ [extracellular] + Isolecyl-Glycyl-Arginine [extracellular] → H+ [cytosol] + Isolecyl-Glycyl-Arginine [cytosol]
   Genes: SLC15A1 or SLC15A2 Closed in the default model.

3012. Transport of IleProLys, Extracellular
   H+ [extracellular] + Isolecyl-Prolyl-Lysine [extracellular] → H+ [cytosol] + Isolecyl-Prolyl-Lysine [cytosol]
   Genes: SLC15A1 or SLC15A2 Closed in the default model.

3013. Transport of IleSerArg, Extracellular
   H+ [extracellular] + Isolecyl-Seryl-Arginine [extracellular] → H+ [cytosol] + Isolecyl-Seryl-Arginine [cytosol]
   Genes: SLC15A1 or SLC15A2 Closed in the default model.

3014. Transport of IleTrptyr, Extracellular
   H+ [extracellular] + Isolecyl-Tryptophanyl-Tyrosine [extracellular] → H+ [cytosol] + Isolecyl-Tryptophanyl-Tyrosine [cytosol]
   Genes: SLC15A1 or SLC15A2 Closed in the default model.

3015. Transport of LeuAlaArg, Extracellular
   H+ [extracellular] + Leucyl-Alanyl-Arginine [extracellular] → H+ [cytosol] + Leucyl-Alanyl-Arginine [cytosol]
   Genes: SLC15A1 or SLC15A2 Closed in the default model.

3016. Transport of LeuAsnAsp, Extracellular
   H+ [extracellular] + Leucyl-Asparaginyl-Aspartate [extracellular] → H+ [cytosol] + Leucyl-Asparaginyl-Aspartate [cytosol]
   Genes: SLC15A1 or SLC15A2 Closed in the default model.

3017. Transport of LeuAspLys, Extracellular
   H+ [extracellular] + Leucyl-Aspartyl-Lysine [extracellular] → H+ [cytosol] + Leucyl-Aspartyl-Lysine [cytosol]
   Genes: SLC15A1 or SLC15A2 Closed in the default model.

3018. Transport of LeuLeuTrp, Extracellular
   H+ [extracellular] + Leucyl-Leucyl-Tryptophan [extracellular] → H+ [cytosol] + Leucyl-Leucyl-Tryptophan [cytosol]
   Genes: SLC15A1 or SLC15A2 Closed in the default model.

3019. Transport of LeuPro, Extracellular
   H+ [extracellular] + Leucyl-Proline [extracellular] → H+ [cytosol] + Leucyl-Proline [cytosol]
   Genes: SLC15A1 or SLC15A2 Closed in the default model.

3020. Transport of LeuProArg, Extracellular
   H+ [extracellular] + Leucyl-Prolyl-Arginine [extracellular] → H+ [cytosol] + Leucyl-Prolyl-Arginine [cytosol]
   Genes: SLC15A1 or SLC15A2 Closed in the default model.

3021. Transport of LeuSerTrp, Extracellular
   H+ [extracellular] + Leucyl-Seryl-Tryptophan [extracellular] → H+ [cytosol] + Leucyl-Seryl-Tryptophan [cytosol]
   Genes: SLC15A1 or SLC15A2 Closed in the default model.